Model Exported from COBRA Toolbox (davissineath/oncovirus-hpv): beta-Alanine metabolism
Organism: an organism or community that the file does not name
12 reactions and 21 genes.
The model file names no subsystems; reactions are grouped by the subsystem or pathway that their identifiers have in BiGG, VMH, KEGG or MetaCyc, so a group may be only a fragment of its pathway.

1. 3-hydroxyisobutyryl-Coenzyme A hydrolase, EC 3.1.2.4
   3-hydroxypropanoyl-CoA(4-) + H2O => 3-hydroxypropionate + coenzyme A(4-) + H+  (cytoplasm)
   Genes: HGNC:4908

2. beta-Aminopropion aldehyde:NAD+ oxidoreductase (m)
   3-aminopropanal + H2O + NAD(1-) => beta-alanine + 2 H+ + NADH(2-)  (mitochondrion)
   Genes: HGNC:404 or HGNC:406 or HGNC:407

3. 3-Aminopropanoate:2-oxoglutarate aminotransferase (m), EC 2.6.1.19, 2.6.1.55
   2-oxoglutarate(2-) + beta-alanine <=> L-glutamate(1-) + 3-oxopropanoate  (mitochondrion)
   Genes: HGNC:23

4. Propenoyl-CoA hydrolase (m), EC 4.2.1.116, 4.2.1.17
   H2O + acryloyl-CoA(4-) => 3-hydroxypropanoyl-CoA(4-)  (mitochondrion)
   Genes: HGNC:3151 or HGNC:3247 or (HGNC:4801 and HGNC:4803) or HGNC:890

5. 3-hydroxyisobutyryl-CoA hydrolase beta-Alanine metabolism / Propanoate metabolism EC:3.1.2.4
   3-hydroxypropanoyl-CoA(4-) + H2O => 3-hydroxypropionate + coenzyme A(4-) + H+  (mitochondrion)
   Genes: HGNC:4908

6. Propenoyl-CoA hydrolase (x), EC 4.2.1.116, 4.2.1.17
   H2O + acryloyl-CoA(4-) => 3-hydroxypropanoyl-CoA(4-)  (peroxisome)
   Genes: HGNC:3247

7. Spermidine:(acceptor) oxidoreductase
   H2O + dioxygen + spermidine(3+) => trimethylenediaminium + 4-ammoniobutanal + hydrogen peroxide  (cytoplasm)

8. 1,3-Diaminopropane:oxygen oxidoreductase (deaminating)
   trimethylenediaminium + H2O + dioxygen => 3-aminopropanal + hydrogen peroxide + ammonium  (cytoplasm)
   Genes: HGNC:549 or HGNC:550 or HGNC:80

9. beta-Aminopropion aldehyde:NAD+ oxidoreductase
   3-aminopropanal + H2O + NAD(1-) => beta-alanine + 2 H+ + NADH(2-)  (cytoplasm)
   Genes: HGNC:15472 or HGNC:402 or HGNC:403 or HGNC:412 or HGNC:877

10. L-Histidine:beta-alanine ligase (AMP-forming) Alanine and aspartate metabolism / Histidine metabolism / beta-Alanine metabolism EC:6.3.2.11
   beta-alanine + ATP(4-) + L-histidine => AMP(2-) + carnosine + H+ + diphosphate(3-)  (cytoplasm)
   Genes: HGNC:29268

11. Nalpha-(beta-alanyl)-L-histidine hydrolase IR
   carnosine + H2O => beta-alanine + L-histidine  (cytoplasm)
   Genes: HGNC:20675 or HGNC:24437

12. alpha-Aminobutyryl histidine hydrolase Urea cycle and metabolism of amino groups EC:3.4.13.3, EC 3.4.13.18, 3.4.13.20
   Homocarnosine + H2O => gamma-aminobutyric acid + L-histidine  (cytoplasm)

Genes: HGNC:549, HGNC:550, HGNC:80, HGNC:4908, HGNC:23, HGNC:15472, HGNC:402, HGNC:403, HGNC:412, HGNC:877, HGNC:404, HGNC:406, HGNC:407, HGNC:20675, HGNC:24437, HGNC:3151, HGNC:3247, HGNC:4801, HGNC:4803, HGNC:890, HGNC:29268